A KEGG organism pathway
Organism: Lentisphaera profundi (Prokaryotes > Bacteria > Lentisphaerota > Lentisphaera)
Derived from the reference map by orthology, which does not show that the pathway is active here.
Only part of this genome's gene assignments is listed here.

Reactions:
- 3,4-Dihydroxybenzoate => 3-Carboxy-cis,cis-muconate. 3,4-Dihydroxybenzoate + Oxygen <=> 3-Carboxy-cis,cis-muconate (R01631, EC 1.13.11.3). Catalysed by protocatechuate 3,4-dioxygenase, beta subunit: PQO03_15500.
- Phenol => 4-Hydroxybenzoate. 4-Hydroxybenzoate <=> Phenol + CO2 (R01238, EC 4.1.1.61). Catalysed by flavin prenyltransferase: PQO03_13275.
- 1-Hydroxymethylnaphthalene => 1-Naphthaldehyde. 1-Hydroxymethylnaphthalene + NAD+ <=> 1-Naphthaldehyde + NADH + H+ (R06917, EC 1.1.1.1). Catalysed by S-(hydroxymethyl)glutathione dehydrogenase / alcohol dehydrogenase: PQO03_03125.
- (2-Naphthyl)methanol => 2-Naphthaldehyde. (2-Naphthyl)methanol + NAD+ <=> 2-Naphthaldehyde + NADH + H+ (R06927, EC 1.1.1.1). Catalysed by S-(hydroxymethyl)glutathione dehydrogenase / alcohol dehydrogenase: PQO03_03125.

The pathway described above: Degradation of aromatic compounds - Lentisphaera profundi
KEGG pathway lpro01220
Class: Pathway map
